Exchange and demand reactions in an organism or community that the file does not name
Subsystem of unknown_taxon_SEED_model (freiburgermsu/CommScores), a genome-scale metabolic model of an organism or community that the file does not name. It holds 165 reactions.

Boundary reactions, extracellular, both ways: H+; Adenosine; Fumarate; Nitrite; Ornithine; Galactose; Succinate; 4-Hydroxybenzoate; L-methionine R-oxide; Pb; Xylose; Glycine; PPi; Putrescine; Salicin; L-Threonine; NO; Nitrous oxide; L-Proline; Na+; Cd2+; Inosine; Cu2+; Pyruvate; GLUM; D-Fructose; Glycerol-3-phosphate; H2O; L-Glutamate; Urea; Cytidine; Ca2+; L-Leucine; Thymidine; D-Mannitol; Cys-Gly; NH3; Ni2+; hexanesulfonate; Maltose; K+; Glycerol; Phosphate; L-Methionine; Deoxyadenosine; Zn2+; fe3; Uridine; Palmitate; L-Histidine; Deoxycytidine; Sucrose; Melibiose; ethanesulfonate; Dulcose; Taurine; 2-keto-3-deoxygluconate; D-Serine; Spermidine; L-Serine; Acetate; Ferrichrome; D-Methionine; L-Aspartate; N-Acetyl-D-glucosamine; L-Alanine; Gly-Cys; L-Lysine; Ursin; Glucuronate; XAN; L-Asparagine; Allantoin; L-Arabinose; Amylotriose; D-Galacturonate; D-Alanine; Cytosine; Molybdate; D-Mannose; Thiamin; Isethionate; butanesulfonate; BET; L-Tryptophan; Formate; Sulfate; Myristic acid; Phosphonate; Mn2+; Guanosine; L-Methionine S-oxide; 2-Oxoglutarate; D-Malate; D-Glucose; Nitrate; L-Arginine; TRHL; D-Ribose; HYXN; Sulfoacetate; Mg; L-Fucose; H2S2O3; L-Tyrosine; L-Isoleucine; Vitamin B12; methanesulfonate; Uracil; L-Glutamine; L-Valine; ocdca; L-Rhamnose; L-Phenylalanine; L-Malate; CELB; Adenine; L-Cystine; GSH; Calomide; Ala-Ala; L-Ascorbate; Sorbitol; Chitobiose; N-Acetylmuramate; alpha-Mannosylglycerate; Fe2+; Ubiquinone-8; Ubiquinol-8; Deoxyuridine; Cbl; Deoxyinosine; Deoxyguanosine; Maltohexaose; DMSO; Methyl sulfide; Cl-; Arsenite; Nicotinamide ribonucleotide; PAN; Co2+; Cadaverine; Phenylpropanoate; Citrate; Hg2+; Enterobactin; Propionate; L-Homoserine; Tetrathionate; Methane.

Boundary reactions, extracellular, both ways: O2; Methanol; CO2; Fe-enterochlin; Ethanol; Acetaldehyde; H2; D-Lactate; (R)-1,2-Propanediol; H2S; Sulfite.

Boundary reactions, cytosol, both ways: 4-5-dihydroxy-2-3-pentanedione; glycogen(n-1); S-Adenosyl-4-methylthio-2-oxobutanoate; Biomass.